One subsystem of BF (cumbof/muODE), a genome-scale metabolic model of an organism or community that the file does not name: 37 reactions and 13 genes.

1. 2-phospho-D-glycerate hydro-lyase (phosphoenolpyruvate-forming), EC 4.2.1.11
   2-Phospho-D-glycerate <-> H2O + Phosphoenolpyruvate  (cytosol)
   Genes: CR626927_1_1085
   KEGG R00658; MetaNetX MNXR97932

2. ATP:pyruvate 2-O-phosphotransferase, EC 2.7.1.40
   H+ + ADP + Phosphoenolpyruvate -> Pyruvate + ATP  (cytosol)
   Genes: CR626927_1_4206
   KEGG R00200; MetaNetX MNXR103371

3. GTP:pyruvate 2-O-phosphotransferase, EC 2.7.1.40
   H+ + Phosphoenolpyruvate + GDP -> Pyruvate + GTP  (cytosol)
   Genes: CR626927_1_4206
   KEGG R00430; MetaNetX MNXR100460

4. CTP:pyruvate 2-O-phosphotransferase, EC 2.7.1.40
   H+ + Phosphoenolpyruvate + CDP -> Pyruvate + CTP  (cytosol)
   Genes: CR626927_1_4206
   KEGG R00572; MetaNetX MNXR103373

5. CTP:D-fructose-6-phosphate 1-phosphotransferase, EC 2.7.1.11
   CTP + D-fructose-6-phosphate -> H+ + CDP + D-fructose-1,6-bisphosphate  (cytosol)
   Genes: CR626927_1_165 or CR626927_1_3477
   KEGG R00767; MetaNetX MNXR106674

6. D-fructose-1,6-bisphosphate D-glyceraldehyde-3-phosphate-lyase (glycerone-phosphate-forming), EC 4.1.2.13
   D-fructose-1,6-bisphosphate <-> Glycerone-phosphate + Glyceraldehyde3-phosphate  (cytosol)
   Genes: CR626927_1_3021 or CR626927_1_3068
   KEGG R01068; MetaNetX MNXR99459

7. D-glyceraldehyde-3-phosphate aldose-ketose-isomerase, EC 5.3.1.1
   Glyceraldehyde3-phosphate <-> Glycerone-phosphate  (cytosol)
   Genes: CR626927_1_3666
   KEGG R01015; MetaNetX MNXR104918

8. Sedoheptulose 1,7-bisphosphate D-glyceraldehyde-3-phosphate-lyase, EC 4.1.2.13
   Sedoheptulose 1,7-bisphosphate <-> Glycerone-phosphate + D-Erythrose4-phosphate  (cytosol)
   Genes: CR626927_1_3021 or CR626927_1_3068
   KEGG R01829; MetaNetX MNXR99461

9. D-Fructose 1-phosphate D-glyceraldehyde-3-phosphate-lyase, EC 4.1.2.13
   D-fructose-1-phosphate <-> Glycerone-phosphate + D-Glyceraldehyde  (cytosol)
   Genes: CR626927_1_3021 or CR626927_1_3068
   KEGG R02568; MetaNetX MNXR99460

10. beta-D-fructose-1,6-bisphosphate D-glyceraldehyde-3-phosphate-lyase (glycerone-phosphate-forming), EC 4.1.2.13
   1,6-di-O-phosphonato-beta-D-fructofuranose <-> Glycerone-phosphate + Glyceraldehyde3-phosphate  (cytosol)
   Genes: CR626927_1_3021 or CR626927_1_3068

11. D-glyceraldehyde 3-phosphate:NADP+ oxidoreductase, EC 1.2.1.9
   H2O + NADP + Glyceraldehyde3-phosphate -> 2 H+ + NADPH + 3-Phosphoglycerate  (cytosol)
   KEGG R01058; MetaNetX MNXR106811

12. ATP:3-phospho-D-glycerate 1-phosphotransferase, EC 2.7.2.3
   ATP + 3-Phosphoglycerate <-> ADP + 1,3-Bisphospho-D-glycerate  (cytosol)
   Genes: CR626927_1_3038
   KEGG R01512; MetaNetX MNXR102538

13. D-Glyceraldehyde-3-phosphate:NAD+ oxidoreductase(phosphorylating), EC 1.2.1.12
   Phosphate + NAD + Glyceraldehyde3-phosphate <-> H+ + NADH + 1,3-Bisphospho-D-glycerate  (cytosol)
   Genes: CR626927_1_845
   KEGG R01061; MetaNetX MNXR100040

14. 2-Phospho-D-glycerate 2,3-phosphomutase, EC 5.4.2.12
   2-Phospho-D-glycerate <-> 3-Phosphoglycerate  (cytosol)
   Genes: CR626927_1_230 or CR626927_1_3022 or CR626927_1_532
   KEGG R01518; MetaNetX MNXR102547

15. CTP:Sedoheptulose 7-phosphate 1-phosphotransferase, EC 2.7.1.11
   CTP + Sedoheptulose7-phosphate -> H+ + CDP + Sedoheptulose 1,7-bisphosphate  (cytosol)
   Genes: CR626927_1_165 or CR626927_1_3477

16. CTP:D-Tagatose 6-phosphate 1-phosphotransferase, EC 2.7.1.11
   CTP + D-Tagatose 6-phosphate -> H+ + CDP + D-Tagatose 1,6-biphosphate  (cytosol)
   Genes: CR626927_1_165 or CR626927_1_3477
   KEGG R03237; MetaNetX MNXR108039

17. CTP:D-fructose-6-phosphate 1-phosphotransferase, EC 2.7.1.11
   CTP + 6-O-phosphonato-beta-D-fructofuranose -> H+ + CDP + 1,6-di-O-phosphonato-beta-D-fructofuranose  (cytosol)
   Genes: CR626927_1_165 or CR626927_1_3477

18. UTP:pyruvate 2-O-phosphotransferase, EC 2.7.1.40
   H+ + UDP + Phosphoenolpyruvate -> Pyruvate + UTP  (cytosol)
   Genes: CR626927_1_4206
   KEGG R00659; MetaNetX MNXR103372

19. UTP:D-fructose-6-phosphate 1-phosphotransferase, EC 2.7.1.11
   UTP + D-fructose-6-phosphate -> H+ + UDP + D-fructose-1,6-bisphosphate  (cytosol)
   Genes: CR626927_1_165 or CR626927_1_3477
   KEGG R00769; MetaNetX MNXR106676

20. UTP:Sedoheptulose 7-phosphate 1-phosphotransferase, EC 2.7.1.11
   UTP + Sedoheptulose7-phosphate -> H+ + UDP + Sedoheptulose 1,7-bisphosphate  (cytosol)
   Genes: CR626927_1_165 or CR626927_1_3477

21. UTP:D-Tagatose 6-phosphate 1-phosphotransferase, EC 2.7.1.11
   UTP + D-Tagatose 6-phosphate -> H+ + UDP + D-Tagatose 1,6-biphosphate  (cytosol)
   Genes: CR626927_1_165 or CR626927_1_3477
   KEGG R03238; MetaNetX MNXR108040

22. UTP:D-fructose-6-phosphate 1-phosphotransferase, EC 2.7.1.11
   UTP + 6-O-phosphonato-beta-D-fructofuranose -> H+ + UDP + 1,6-di-O-phosphonato-beta-D-fructofuranose  (cytosol)
   Genes: CR626927_1_165 or CR626927_1_3477

23. ITP:pyruvate 2-O-phosphotransferase, EC 2.7.1.40
   H+ + Phosphoenolpyruvate + IDP -> Pyruvate + ITP  (cytosol)
   Genes: CR626927_1_4206
   KEGG R00724; MetaNetX MNXR103374

24. ITP:D-fructose-6-phosphate 1-phosphotransferase, EC 2.7.1.11
   ITP + D-fructose-6-phosphate -> H+ + IDP + D-fructose-1,6-bisphosphate  (cytosol)
   Genes: CR626927_1_165 or CR626927_1_3477
   KEGG R00770; MetaNetX MNXR106677

25. ITP:Sedoheptulose 7-phosphate 1-phosphotransferase, EC 2.7.1.11
   ITP + Sedoheptulose7-phosphate -> H+ + IDP + Sedoheptulose 1,7-bisphosphate  (cytosol)
   Genes: CR626927_1_165 or CR626927_1_3477

26. ITP:D-Tagatose 6-phosphate 1-phosphotransferase, EC 2.7.1.11
   ITP + D-Tagatose 6-phosphate -> H+ + IDP + D-Tagatose 1,6-biphosphate  (cytosol)
   Genes: CR626927_1_165 or CR626927_1_3477
   KEGG R03239; MetaNetX MNXR108041

27. ITP:D-fructose-6-phosphate 1-phosphotransferase, EC 2.7.1.11
   ITP + 6-O-phosphonato-beta-D-fructofuranose -> H+ + IDP + 1,6-di-O-phosphonato-beta-D-fructofuranose  (cytosol)
   Genes: CR626927_1_165 or CR626927_1_3477

28. dATP:pyruvate 2-O-phosphotransferase, EC 2.7.1.40
   H+ + Phosphoenolpyruvate + dADP -> Pyruvate + dATP  (cytosol)
   Genes: CR626927_1_4206
   KEGG R01138; MetaNetX MNXR97145

29. dGTP:pyruvate 2-O-phosphotransferase, EC 2.7.1.40
   H+ + Phosphoenolpyruvate + dGDP -> Pyruvate + dGTP  (cytosol)
   Genes: CR626927_1_4206
   KEGG R01858; MetaNetX MNXR95613

30. NTP:pyruvate O2-phosphotransferase, EC 2.7.1.40
   H+ + Phosphoenolpyruvate + NDP -> Pyruvate + NTP  (cytosol)
   Genes: CR626927_1_4206
   KEGG R02320; MetaNetX MNXR107441

31. ATP:D-fructose-6-phosphate 1-phosphotransferase, EC 2.7.1.11
   ATP + D-fructose-6-phosphate -> H+ + ADP + D-fructose-1,6-bisphosphate  (cytosol)
   Genes: CR626927_1_165 or CR626927_1_3477
   KEGG R00756; MetaNetX MNXR106666

32. diphosphate:D-fructose-6-phosphate 1-phosphotransferase, EC 2.7.1.90
   PPi + D-fructose-6-phosphate -> H+ + Phosphate + D-fructose-1,6-bisphosphate  (cytosol)
   Genes: CR626927_1_165 or CR626927_1_2866 or CR626927_1_3477
   KEGG R00764; MetaNetX MNXR106672

33. ATP:Sedoheptulose 7-phosphate 1-phosphotransferase, EC 2.7.1.11
   ATP + Sedoheptulose7-phosphate -> H+ + ADP + Sedoheptulose 1,7-bisphosphate  (cytosol)
   Genes: CR626927_1_165 or CR626927_1_3477
   KEGG R01843; MetaNetX MNXR102510

34. ATP:D-tagatose-6-phosphate 1-phosphotransferase, EC 2.7.1.11
   ATP + D-Tagatose 6-phosphate -> H+ + ADP + D-Tagatose 1,6-biphosphate  (cytosol)
   Genes: CR626927_1_165 or CR626927_1_3477
   KEGG R03236; MetaNetX MNXR102509

35. 3-Phospho-D-erythronate hydro-lyase, EC 4.2.1.11
   3-Phospho-D-erythronate <-> H2O + Phosphoenol-4-deoxy-3-tetrulosonate  (cytosol)
   Genes: CR626927_1_1085
   KEGG R04206; MetaNetX MNXR108733

36. diphosphate:beta-D-fructose-6-phosphate 1-phosphotransferase, EC 2.7.1.90
   PPi + 6-O-phosphonato-beta-D-fructofuranose -> H+ + Phosphate + 1,6-di-O-phosphonato-beta-D-fructofuranose  (cytosol)
   Genes: CR626927_1_165 or CR626927_1_2866 or CR626927_1_3477

37. ATP:D-fructose-6-phosphate 1-phosphotransferase, EC 2.7.1.11
   ATP + 6-O-phosphonato-beta-D-fructofuranose -> H+ + ADP + 1,6-di-O-phosphonato-beta-D-fructofuranose  (cytosol)
   Genes: CR626927_1_165 or CR626927_1_3477

Genes: CR626927_1_4206, CR626927_1_1085, CR626927_1_165, CR626927_1_3477, CR626927_1_2866, CR626927_1_3666, CR626927_1_845, CR626927_1_3021, CR626927_1_3068, CR626927_1_3038, CR626927_1_230, CR626927_1_3022, CR626927_1_532

Subsystem: glycolysis IV (plant cytosol)